# Biosynthesis of secondary metabolites - Neisseria meningitidis M01-240149 (serogroup B) (part 2 of 2)
KEGG pathway nmm01110
Organism: Neisseria meningitidis M01-240149 (serogroup B) (Prokaryotes > Bacteria > Betaproteobacteria > Neisseria)
The steps and any description are KEGG's general ones. This genome's genes are matched to them by orthology.

Further reactions:
Indoleglycerol phosphate <=> Indole. Indoleglycerol phosphate <=> Indole + D-Glyceraldehyde 3-phosphate (R02340, EC 4.2.1.20). Catalysed by tryptophan synthase alpha chain: trpA; tryptophan synthase beta chain: trpB.
L-Methionine <=> S-Adenosyl-L-methionine. Orthophosphate + Diphosphate + S-Adenosyl-L-methionine <=> ATP + L-Methionine + H2O (R00177, EC 2.5.1.6). Catalysed by S-adenosylmethionine synthetase: metK (NMBM01240149_0389).
Acetyl-CoA + Oxaloacetate <=> Citrate. Citrate + CoA <=> Acetyl-CoA + H2O + Oxaloacetate (R00351, EC 2.3.3.1, 2.3.3.5). Catalysed by citrate synthase: gltA (NMBM01240149_1135); 2-methylcitrate synthase: NMBM01240149_1658.
Citrate <=> cis-Aconitate. Citrate <=> cis-Aconitate + H2O (R01325, EC 4.2.1.3). Catalysed by aconitate hydratase 2 / 2-methylisocitrate dehydratase: acnB (NMBM01240149_0609).
cis-Aconitate <=> Isocitrate. Isocitrate <=> cis-Aconitate + H2O (R01900, EC 4.2.1.3). Catalysed by aconitate hydratase 2 / 2-methylisocitrate dehydratase: acnB.
Prephenate <=> L-Arogenate. Oxaloacetate + L-Arogenate <=> L-Aspartate + Prephenate (R01731, EC 2.6.1.57). Catalysed by aromatic-amino-acid transaminase: NMBM01240149_0505.
L-Arogenate <=> L-Phenylalanine. L-Arogenate <=> L-Phenylalanine + H2O + CO2 (R00691, EC 4.2.1.51). Catalysed by chorismate mutase / prephenate dehydratase: NMBM01240149_1643.
L-Glutamate + L-Cysteine => gamma-L-Glutamyl-L-cysteine. ATP + L-Glutamate + L-Cysteine <=> ADP + Orthophosphate + gamma-L-Glutamyl-L-cysteine (R00894, EC 6.3.2.2). Catalysed by glutamate---cysteine ligase: gshA (NMBM01240149_0903).
trans,trans-Farnesyl diphosphate <=> di-trans,poly-cis-Undecaprenyl diphosphate. trans,trans-Farnesyl diphosphate + 8 Isopentenyl diphosphate <=> di-trans,poly-cis-Undecaprenyl diphosphate + 8 Diphosphate (R06447, EC 2.5.1.31). Catalysed by undecaprenyl diphosphate synthase: uppS (NMBM01240149_1899).
trans,trans-Farnesyl diphosphate <=> all-trans-Octaprenyl diphosphate. trans,trans-Farnesyl diphosphate + 5 Isopentenyl diphosphate <=> all-trans-Octaprenyl diphosphate + 5 Diphosphate (R09248, EC 2.5.1.90). Catalysed by octaprenyl-diphosphate synthase: NMBM01240149_1758.
Acyl-carrier protein + Malonyl-CoA <=> Malonyl-[acyl-carrier protein]. Malonyl-CoA + Acyl-carrier protein <=> CoA + Malonyl-[acyl-carrier protein] (R01626, EC 2.3.1.39). Catalysed by [acyl-carrier-protein] S-malonyltransferase: fabD (NMBM01240149_0273).
Acetyl-CoA <=> Malonyl-CoA. ATP + Acetyl-CoA + HCO3- <=> ADP + Orthophosphate + Malonyl-CoA (R00742, EC 6.4.1.2). Catalysed by acetyl-CoA carboxylase, biotin carboxylase subunit: accC (NMBM01240149_0327); acetyl-CoA carboxylase carboxyl transferase subunit alpha: accA (NMBM01240149_0989); acetyl-CoA carboxylase carboxyl transferase subunit beta: accD (NMBM01240149_1414); acetyl-CoA carboxylase biotin carboxyl carrier protein: accB (NMBM01240149_0328).
Malonyl-CoA <=> Dodecanoyl-[acyl-carrier protein]. Malonyl-CoA + Acetyl-CoA <=> Dodecanoyl-[acyl-carrier protein] (R11671). Catalysed by 3-oxoacyl-[acyl-carrier protein] reductase: fabG (NMBM01240149_0270); enoyl-[acyl-carrier protein] reductase I: NMBM01240149_1748; [acyl-carrier-protein] S-malonyltransferase: fabD.
L-Aspartate <=> Oxaloacetate. L-Aspartate + 2-Oxoglutarate <=> Oxaloacetate + L-Glutamate (R00355, EC 2.6.1.1). Catalysed by aspartate aminotransferase: NMBM01240149_1563.
Pyruvate <=> Phosphoenolpyruvate. ATP + Pyruvate + H2O <=> AMP + Phosphoenolpyruvate + Orthophosphate (R00199, EC 2.7.9.2). Catalysed by pyruvate, water dikinase: ppsA (NMBM01240149_1478).
Pyruvate <=> Phosphoenolpyruvate. ATP + Pyruvate <=> ADP + Phosphoenolpyruvate (R00200, EC 2.7.1.40). Catalysed by pyruvate kinase: pyk (NMBM01240149_0089).
Pyruvate <=> Acetyl-CoA. Pyruvate + CoA + NAD+ <=> Acetyl-CoA + CO2 + NADH + H+ (R00209, EC 1.2.1.104). Catalysed by pyruvate dehydrogenase E1 component: aceE (NMBM01240149_0814); dihydrolipoyl dehydrogenase: NMBM01240149_0811, NMBM01240149_1132, NMBM01240149_1141; pyruvate dehydrogenase E2 component (dihydrolipoyllysine-residue acetyltransferase): aceF (NMBM01240149_0813).
4-Coumarate <=> 4-Hydroxystyrene. 4-Coumarate <=> 4-Hydroxystyrene + CO2 (R02952, EC 4.1.1.102). Catalysed by flavin prenyltransferase: NMBM01240149_0244.
L-Tyrosine <=> 3-(4-Hydroxyphenyl)pyruvate. L-Tyrosine + 2-Oxoglutarate <=> 3-(4-Hydroxyphenyl)pyruvate + L-Glutamate (R00734, EC 2.6.1.1, 2.6.1.57, 2.6.1.9). Catalysed by aspartate aminotransferase: NMBM01240149_1563; histidinol-phosphate aminotransferase: hisC; aromatic-amino-acid transaminase: NMBM01240149_0505.
Dimethylallyl diphosphate <=> tRNA containing 6-isopentenyladenosine. Dimethylallyl diphosphate + tRNA adenine <=> Diphosphate + tRNA containing 6-isopentenyladenosine (R01122, EC 2.5.1.75). Catalysed by tRNA dimethylallyltransferase: miaA (NMBM01240149_1153).
Dimethylallyl diphosphate <=> 1-Hydroxy-2-methyl-2-butenyl 4-diphosphate. Dimethylallyl diphosphate + 2 Oxidized ferredoxin + H2O <=> 1-Hydroxy-2-methyl-2-butenyl 4-diphosphate + 2 Reduced ferredoxin + 2 H+ (R08210, EC 1.17.7.4). Catalysed by 4-hydroxy-3-methylbut-2-en-1-yl diphosphate reductase: ispH.
L-Valine <=> 3-Methyl-2-oxobutanoic acid. L-Valine + Pyruvate <=> 3-Methyl-2-oxobutanoic acid + L-Alanine (R01215, EC 2.6.1.66). Catalysed by valine--pyruvate aminotransferase: NMBM01240149_0363; alanine-synthesizing transaminase: NMBM01240149_0693.
2-Oxoglutarate <=> Succinyl-CoA. 2-Oxoglutarate + CoA + NAD+ <=> Succinyl-CoA + CO2 + NADH + H+ (R08549, EC 1.2.1.105). Catalysed by 2-oxoglutarate dehydrogenase E1 component: sucA (NMBM01240149_1134); dihydrolipoyl dehydrogenase: NMBM01240149_0811, NMBM01240149_1132, NMBM01240149_1141; 2-oxoglutarate dehydrogenase E2 component (dihydrolipoamide succinyltransferase): sucB (NMBM01240149_1133).
L-Glutamate <=> L-Glutamyl 5-phosphate. ATP + L-Glutamate <=> ADP + L-Glutamyl 5-phosphate (R00239, EC 2.7.2.11). Catalysed by glutamate 5-kinase: NMBM01240149_1047.
L-Glutamate <=> N-Acetyl-L-glutamate. Acetyl-CoA + L-Glutamate <=> CoA + N-Acetyl-L-glutamate (R00259, EC 2.3.1.1). Catalysed by glutamate N-acetyltransferase / amino-acid N-acetyltransferase: argJ (NMBM01240149_0182); amino-acid N-acetyltransferase: argA (NMBM01240149_0313).
N-Acetyl-L-glutamate <=> N-Acetyl-L-glutamate 5-phosphate. ATP + N-Acetyl-L-glutamate <=> ADP + N-Acetyl-L-glutamate 5-phosphate (R02649, EC 2.7.2.8). Catalysed by acetylglutamate kinase: NMBM01240149_1042.
Uroporphyrinogen I <=> Coproporphyrinogen I. Uroporphyrinogen I <=> Coproporphyrinogen I + 4 CO2 (R04972, EC 4.1.1.37). Catalysed by uroporphyrinogen decarboxylase: hemE.
Heme <=> Biliverdin-IX-delta. Heme + 3 Reduced acceptor + 3 Oxygen <=> Biliverdin-IX-delta + CO + Fe2+ + 3 Acceptor + 3 H2O (R11816, EC 1.14.99.58). Catalysed by heme oxygenase (biliverdin-IX-beta and delta-forming): NMBM01240149_0515.
3-Phospho-D-glycerate <=> 3-Phospho-D-glyceroyl phosphate. ATP + 3-Phospho-D-glycerate <=> ADP + 3-Phospho-D-glyceroyl phosphate (R01512, EC 2.7.2.3). Catalysed by phosphoglycerate kinase: NMBM01240149_0010.
L-Serine <=> Pyruvate. L-Serine <=> Pyruvate + Ammonia (R00220, EC 4.3.1.17, 4.3.1.19). Catalysed by L-serine dehydratase: sdaA (NMBM01240149_1872); threonine dehydratase: ilvA (NMBM01240149_1211).
L-Serine <=> O-Phospho-L-serine. O-Phospho-L-serine + H2O <=> L-Serine + Orthophosphate (R00582, EC 3.1.3.3). Catalysed by phosphoserine phosphatase: serB (NMBM01240149_1108).
O-Phospho-L-serine <=> 3-Phosphonooxypyruvate. O-Phospho-L-serine + 2-Oxoglutarate <=> 3-Phosphonooxypyruvate + L-Glutamate (R04173, EC 2.6.1.52). Catalysed by phosphoserine aminotransferase: serC (NMBM01240149_0549).
2-(2'-Methylthio)ethylmalic acid <=> 3-(2'-Methylthio)ethylmalic acid (R08620, EC 4.2.1.170). Catalysed by 3-isopropylmalate/(R)-2-methylmalate dehydratase large subunit: NMBM01240149_0902.
2-Oxo-5-methylthiopentanoic acid <=> Homomethionine. 2-Oxo-5-methylthiopentanoic acid + L-Amino acid <=> Homomethionine + 2-Oxo acid (R08622, EC 2.6.1.-). Catalysed by branched-chain amino acid aminotransferase: ilvE.
L-Homocysteine <=> L-Methionine. 5-Methyltetrahydropteroyltri-L-glutamate + L-Homocysteine <=> Tetrahydropteroyltri-L-glutamate + L-Methionine (R04405, EC 2.1.1.14). Catalysed by 5-methyltetrahydropteroyltriglutamate--homocysteine methyltransferase: metE (NMBM01240149_1143).
D-Glycerate <=> 2-Phospho-D-glycerate. D-Glycerate + ATP <=> 2-Phospho-D-glycerate + ADP (R08572, EC 2.7.1.165). Catalysed by glycerate 2-kinase: NMBM01240149_0882.
2-Phospho-D-glycerate <=> Phosphoenolpyruvate. 2-Phospho-D-glycerate <=> Phosphoenolpyruvate + H2O (R00658, EC 4.2.1.11). Catalysed by enolase 1/2/3: eno (NMBM01240149_0866).
2-Phospho-D-glycerate <=> 3-Phospho-D-glycerate (R01518, EC 5.4.2.11). Catalysed by 2,3-bisphosphoglycerate-dependent phosphoglycerate mutase: NMBM01240149_0575.
Ammonia <=> L-Glutamine. L-Glutamine + H2O <=> L-Glutamate + Ammonia (R00256, EC 6.3.5.5). Catalysed by carbamoyl-phosphate synthase large subunit: NMBM01240149_0332; carbamoyl-phosphate synthase small subunit: NMBM01240149_0337.
L-Proline <=> (S)-1-Pyrroline-5-carboxylate. L-Proline + NAD+ <=> (S)-1-Pyrroline-5-carboxylate + NADH + H+ (R01248, EC 1.5.1.2). Catalysed by pyrroline-5-carboxylate reductase: proC (NMBM01240149_0049).
L-Proline <=> (S)-1-Pyrroline-5-carboxylate. L-Proline + NADP+ <=> (S)-1-Pyrroline-5-carboxylate + NADPH + H+ (R01251, EC 1.5.1.2). Catalysed by pyrroline-5-carboxylate reductase: proC.
L-Proline <=> (S)-1-Pyrroline-5-carboxylate. L-Proline + Quinone <=> (S)-1-Pyrroline-5-carboxylate + Hydroquinone (R01253, EC 1.5.5.2). Catalysed by RHH-type transcriptional regulator, proline utilization regulon repressor / proline dehydrogenase / delta 1-pyrroline-5-carboxylate dehydrogenase: NMBM01240149_1688.
CDP-diacylglycerol <=> Phosphatidylserine. CDP-diacylglycerol + L-Serine <=> CMP + Phosphatidylserine (R01800, EC 2.7.8.8). Catalysed by CDP-diacylglycerol---serine O-phosphatidyltransferase: pssA (NMBM01240149_0836).
Phosphatidylserine <=> Phosphatidylethanolamine. Phosphatidylserine <=> Phosphatidylethanolamine + CO2 (R02055, EC 4.1.1.65). Catalysed by phosphatidylserine decarboxylase: NMBM01240149_1124.
Phosphatidate <=> CDP-diacylglycerol. CTP + Phosphatidate <=> Diphosphate + CDP-diacylglycerol (R01799, EC 2.7.7.41). Catalysed by phosphatidate cytidylyltransferase: NMBM01240149_1900.
Phosphatidate <=> 1-Acyl-sn-glycerol 3-phosphate. Phosphatidate + CoA <=> 1-Acyl-sn-glycerol 3-phosphate + Acyl-CoA (R02241, EC 2.3.1.51). Catalysed by 1-acyl-sn-glycerol-3-phosphate acyltransferase: NMBM01240149_0149, NMBM01240149_0859.
1,2-Diacyl-sn-glycerol <=> Phosphatidate. ATP + 1,2-Diacyl-sn-glycerol <=> ADP + Phosphatidate (R02240, EC 2.7.1.107). Catalysed by diacylglycerol kinase (ATP): NMBM01240149_0623.
Phosphatidylcholine <=> (9Z,12Z,15Z)-Octadecatrienoic acid. Phosphatidylcholine + H2O <=> 1-Acyl-sn-glycero-3-phosphocholine + (9Z,12Z,15Z)-Octadecatrienoic acid (R07859, EC 3.1.1.4). Catalysed by phospholipase A1/A2: NMBM01240149_1626.
Phosphatidylcholine <=> (9Z,12Z,15Z)-Octadecatrienoic acid. Phosphatidylcholine + H2O <=> 2-Acyl-sn-glycero-3-phosphocholine + (9Z,12Z,15Z)-Octadecatrienoic acid (R07860, EC 3.1.1.32). Catalysed by phospholipase A1/A2: NMBM01240149_1626.
ADP <=> ATP. ATP + NDP <=> ADP + Nucleoside triphosphate (R00331, EC 2.7.4.6). Catalysed by nucleoside-diphosphate kinase: NMBM01240149_0846.
L-Glutamate 5-semialdehyde <=> L-Glutamyl 5-phosphate. L-Glutamate 5-semialdehyde + Orthophosphate + NADP+ <=> L-Glutamyl 5-phosphate + NADPH + H+ (R03313, EC 1.2.1.41). Catalysed by glutamate-5-semialdehyde dehydrogenase: NMBM01240149_1048.
N-Acetyl-L-glutamate 5-semialdehyde <=> N-Acetyl-L-glutamate 5-phosphate. N-Acetyl-L-glutamate 5-semialdehyde + Orthophosphate + NADP+ <=> N-Acetyl-L-glutamate 5-phosphate + NADPH + H+ (R03443, EC 1.2.1.38). Catalysed by N-acetyl-gamma-glutamyl-phosphate reductase: argC (NMBM01240149_0400).
S-Adenosylmethioninamine + Putrescine <=> Spermidine. S-Adenosylmethioninamine + Putrescine <=> 5'-Methylthioadenosine + Spermidine (R01920, EC 2.5.1.16). Catalysed by spermidine synthase: NMBM01240149_1227.
sn-Glycerol 3-phosphate <=> Glycerone phosphate. sn-Glycerol 3-phosphate + NAD+ <=> Glycerone phosphate + NADH + H+ (R00842, EC 1.1.1.94). Catalysed by glycerol-3-phosphate dehydrogenase (NAD(P)+): NMBM01240149_0121.
sn-Glycerol 3-phosphate <=> Glycerone phosphate. sn-Glycerol 3-phosphate + NADP+ <=> Glycerone phosphate + NADPH + H+ (R00844, EC 1.1.1.94). Catalysed by glycerol-3-phosphate dehydrogenase (NAD(P)+): NMBM01240149_0121.
sn-Glycerol 3-phosphate <=> 1-Acyl-sn-glycerol 3-phosphate. Acyl phosphate + sn-Glycerol 3-phosphate <=> 1-Acyl-sn-glycerol 3-phosphate + Orthophosphate (R12241, EC 2.3.1.275). Catalysed by acyl phosphate:glycerol-3-phosphate acyltransferase: NMBM01240149_1054.
D-Ribulose 5-phosphate <=> D-Xylulose 5-phosphate (R01529, EC 5.1.3.1). Catalysed by ribulose-phosphate 3-epimerase: rpe (NMBM01240149_0930).
2-Polyprenyl-6-methoxy-1,4-benzoquinone <=> 2-Polyprenyl-3-methyl-6-methoxy-1,4-benzoquinone. 2-Polyprenyl-6-methoxy-1,4-benzoquinone + S-Adenosyl-L-methionine <=> 2-Polyprenyl-3-methyl-6-methoxy-1,4-benzoquinone + S-Adenosyl-L-homocysteine (R08774). Catalysed by demethylmenaquinone methyltransferase / 2-methoxy-6-polyprenyl-1,4-benzoquinol methylase: NMBM01240149_1343.
D-Fructose 1,6-bisphosphate <=> Glycerone phosphate + D-Glyceraldehyde 3-phosphate (R01068, EC 4.1.2.13). Catalysed by fructose-bisphosphate aldolase, class II: fba (NMBM01240149_0320).
D-Glyceraldehyde 3-phosphate <=> Glycerone phosphate (R01015, EC 5.3.1.1). Catalysed by triosephosphate isomerase (TIM): tpiA (NMBM01240149_0303).
D-Glyceraldehyde 3-phosphate <=> 3-Phospho-D-glyceroyl phosphate. D-Glyceraldehyde 3-phosphate + Orthophosphate + NAD+ <=> 3-Phospho-D-glyceroyl phosphate + NADH + H+ (R01061, EC 1.2.1.12). Catalysed by glyceraldehyde 3-phosphate dehydrogenase (phosphorylating): NMBM01240149_1880, NMBM01240149_2057.
D-Glyceraldehyde 3-phosphate + D-Fructose 6-phosphate <=> D-Erythrose 4-phosphate + D-Xylulose 5-phosphate. D-Fructose 6-phosphate + D-Glyceraldehyde 3-phosphate <=> D-Erythrose 4-phosphate + D-Xylulose 5-phosphate (R01067, EC 2.2.1.1). Catalysed by transketolase: tkt (NMBM01240149_0707).
D-Glyceraldehyde 3-phosphate + Sedoheptulose 7-phosphate <=> D-Xylulose 5-phosphate + D-Ribose 5-phosphate. Sedoheptulose 7-phosphate + D-Glyceraldehyde 3-phosphate <=> D-Ribose 5-phosphate + D-Xylulose 5-phosphate (R01641, EC 2.2.1.1). Catalysed by transketolase: tkt.
D-Ribose 5-phosphate <=> 5-Phospho-alpha-D-ribose 1-diphosphate. ATP + D-Ribose 5-phosphate <=> AMP + 5-Phospho-alpha-D-ribose 1-diphosphate (R01049, EC 2.7.6.1). Catalysed by ribose-phosphate pyrophosphokinase: NMBM01240149_1216.
D-Ribose 5-phosphate <=> D-Ribulose 5-phosphate (R01056, EC 5.3.1.6). Catalysed by ribose 5-phosphate isomerase A: rpiA (NMBM01240149_0657).
D-Glyceraldehyde 3-phosphate + Sedoheptulose 7-phosphate <=> D-Erythrose 4-phosphate + D-Fructose 6-phosphate. Sedoheptulose 7-phosphate + D-Glyceraldehyde 3-phosphate <=> D-Erythrose 4-phosphate + D-Fructose 6-phosphate (R08575, EC 2.2.1.2). Catalysed by transaldolase: tal (NMBM01240149_1734).
D-Fructose 6-phosphate <=> D-Fructose 1,6-bisphosphate. D-Fructose 1,6-bisphosphate + H2O <=> D-Fructose 6-phosphate + Orthophosphate (R00762, EC 3.1.3.11). Catalysed by fructose-1,6-bisphosphatase I: NMBM01240149_1056.
2-Oxoadipate <=> Glutaryl-CoA. 2-Oxoadipate + CoA + NAD+ <=> Glutaryl-CoA + CO2 + NADH + H+ (R01933, EC 1.2.1.-). Catalysed by dihydrolipoyl dehydrogenase: NMBM01240149_0811, NMBM01240149_1132, NMBM01240149_1141; 2-oxoglutarate dehydrogenase E2 component (dihydrolipoamide succinyltransferase): sucB.
Indole <=> L-Tryptophan. L-Serine + Indole <=> L-Tryptophan + H2O (R00674, EC 4.2.1.20). Catalysed by tryptophan synthase alpha chain: trpA; tryptophan synthase beta chain: trpB.
L-Arginine <=> Agmatine. L-Arginine <=> Agmatine + CO2 (R00566, EC 4.1.1.19). Catalysed by arginine decarboxylase: speA (NMBM01240149_1622).
Agmatine <=> Putrescine. Agmatine + H2O <=> Putrescine + Urea (R01157, EC 3.5.3.11). Catalysed by agmatinase: speB (NMBM01240149_1621).
Prephenate <=> 3-(4-Hydroxyphenyl)pyruvate. Prephenate + NAD+ <=> 3-(4-Hydroxyphenyl)pyruvate + CO2 + NADH + H+ (R01728, EC 1.3.1.12). Catalysed by prephenate dehydrogenase: NMBM01240149_1648.
Isocitrate <=> Oxalosuccinate. Isocitrate + NADP+ <=> Oxalosuccinate + NADPH + H+ (R01899, EC 1.1.1.42). Catalysed by isocitrate dehydrogenase: NMBM01240149_1167.
Oxalosuccinate <=> 2-Oxoglutarate. Oxalosuccinate <=> 2-Oxoglutarate + CO2 (R00268, EC 1.1.1.42). Catalysed by isocitrate dehydrogenase: NMBM01240149_1167.
(S)-Malate <=> Oxaloacetate. (S)-Malate + Quinone <=> Oxaloacetate + Hydroquinone (R00361, EC 1.1.5.4). Catalysed by malate dehydrogenase (quinone): mqo (NMBM01240149_2000).
(S)-Malate <=> Fumarate. (S)-Malate <=> Fumarate + H2O (R01082, EC 4.2.1.2). Catalysed by fumarate hydratase, class I: NMBM01240149_0565; fumarate hydratase, class II: fumC (NMBM01240149_0706).
D-Glucose 1-phosphate <=> alpha-D-Glucose 6-phosphate (R00959, EC 5.4.2.2). Catalysed by phosphomannomutase / phosphoglucomutase: NMBM01240149_1299.
alpha-D-Glucose 6-phosphate <=> beta-D-Glucose 6-phosphate (R02739, EC 5.3.1.9). Catalysed by glucose-6-phosphate isomerase: NMBM01240149_0767, NMBM01240149_1750.
beta-D-Glucose 6-phosphate <=> D-Glucono-1,5-lactone 6-phosphate. beta-D-Glucose 6-phosphate + NADP+ <=> D-Glucono-1,5-lactone 6-phosphate + NADPH + H+ (R02736, EC 1.1.1.363, 1.1.1.49). Catalysed by glucose-6-phosphate 1-dehydrogenase: zwf (NMBM01240149_0763).
D-Glucono-1,5-lactone 6-phosphate <=> 6-Phospho-D-gluconate. D-Glucono-1,5-lactone 6-phosphate + H2O <=> 6-Phospho-D-gluconate (R02035, EC 3.1.1.31). Catalysed by 6-phosphogluconolactonase: NMBM01240149_0764.
6-Phospho-D-gluconate <=> D-Ribulose 5-phosphate. 6-Phospho-D-gluconate + NADP+ <=> D-Ribulose 5-phosphate + CO2 + NADPH + H+ (R01528, EC 1.1.1.44). Catalysed by 6-phosphogluconate dehydrogenase: gnd (NMBM01240149_0017).
6-Phospho-D-gluconate <=> D-Ribulose 5-phosphate. 6-Phospho-D-gluconate + NAD+ <=> D-Ribulose 5-phosphate + CO2 + NADH + H+ (R10221, EC 1.1.1.343). Catalysed by 6-phosphogluconate dehydrogenase: gnd.
beta-D-Glucose 6-phosphate <=> D-Glucono-1,5-lactone 6-phosphate. beta-D-Glucose 6-phosphate + NAD+ <=> D-Glucono-1,5-lactone 6-phosphate + NADH + H+ (R10907, EC 1.1.1.363). Catalysed by glucose-6-phosphate 1-dehydrogenase: zwf.
alpha-D-Glucose 6-phosphate <=> beta-D-Fructose 6-phosphate (R02740, EC 5.3.1.9). Catalysed by glucose-6-phosphate isomerase: NMBM01240149_0767, NMBM01240149_1750.
alpha-D-Glucose 6-phosphate <=> D-Fructose 6-phosphate (R13199, EC 5.3.1.9). Catalysed by glucose-6-phosphate isomerase: NMBM01240149_0767, NMBM01240149_1750.
D-Glucose 1-phosphate <=> D-Glucose 6-phosphate (R08639, EC 5.4.2.2). Catalysed by phosphomannomutase / phosphoglucomutase: NMBM01240149_1299.
D-Glucose 6-phosphate <=> D-Glucose. ATP + D-Glucose <=> ADP + D-Glucose 6-phosphate (R00299, EC 2.7.1.2). Catalysed by glucokinase: glk (NMBM01240149_0765).
D-Gluconic acid <=> 6-Phospho-D-gluconate. ATP + D-Gluconic acid <=> ADP + 6-Phospho-D-gluconate (R01737, EC 2.7.1.12). Catalysed by gluconokinase: NMBM01240149_0154.
D-Glucose 6-phosphate <=> D-Fructose 6-phosphate (R00771, EC 5.3.1.9). Catalysed by glucose-6-phosphate isomerase: NMBM01240149_0767, NMBM01240149_1750.
1D-myo-Inositol 3-phosphate <=> myo-Inositol. 1D-myo-Inositol 3-phosphate + H2O <=> myo-Inositol + Orthophosphate (R01187, EC 3.1.3.25). Catalysed by myo-inositol-1(or 4)-monophosphatase: NMBM01240149_0265, NMBM01240149_0808.
L-Homoserine <=> O-Succinyl-L-homoserine. Succinyl-CoA + L-Homoserine <=> CoA + O-Succinyl-L-homoserine (R01777, EC 2.3.1.46). Catalysed by homoserine O-acetyltransferase/O-succinyltransferase: metX (NMBM01240149_1147).
O-Succinyl-L-homoserine <=> Succinate + L-Cystathionine. O-Succinyl-L-homoserine + L-Cysteine <=> L-Cystathionine + Succinate (R03260, EC 2.5.1.48). Catalysed by cystathionine gamma-synthase: NMBM01240149_1288.
Succinate <=> Succinyl-CoA. ATP + Succinate + CoA <=> ADP + Orthophosphate + Succinyl-CoA (R00405, EC 6.2.1.5). Catalysed by succinyl-CoA synthetase alpha subunit: NMBM01240149_1129; succinyl-CoA synthetase beta subunit: NMBM01240149_1130.
Succinate <=> Fumarate. Quinone + Succinate <=> Hydroquinone + Fumarate (R02164, EC 1.3.5.1). Catalysed by succinate dehydrogenase flavoprotein subunit: sdhA (NMBM01240149_1138); succinate dehydrogenase iron-sulfur subunit: NMBM01240149_1137; succinate dehydrogenase cytochrome b subunit: sdhC (NMBM01240149_1140); succinate dehydrogenase membrane anchor subunit: sdhD (NMBM01240149_1139).
L-Threonine <=> 2-Oxobutanoate. L-Threonine <=> 2-Oxobutanoate + Ammonia (R00996, EC 4.3.1.19). Catalysed by threonine dehydratase: ilvA.
Fe-coproporphyrin III <=> Coproporphyrin III. Fe-coproporphyrin III + 2 H+ <=> Coproporphyrin III + Fe2+ (R11329, EC 4.99.1.9). Catalysed by protoporphyrin/coproporphyrin ferrochelatase: hemH.
Aminofructose 6-phosphate <=> Iminoerythrose 4-phosphate. Aminofructose 6-phosphate + D-Ribose 5-phosphate <=> Iminoerythrose 4-phosphate + Sedoheptulose 7-phosphate (R06590, EC 2.2.1.1). Catalysed by transketolase: tkt.
AMP <=> ADP. ATP + AMP <=> 2 ADP (R00127, EC 2.7.4.3). Catalysed by adenylate kinase: NMBM01240149_1269.
IMP <=> 1-(5'-Phosphoribosyl)-5-formamido-4-imidazolecarboxamide. IMP + H2O <=> 1-(5'-Phosphoribosyl)-5-formamido-4-imidazolecarboxamide (R01127, EC 3.5.4.10). Catalysed by phosphoribosylaminoimidazolecarboxamide formyltransferase / IMP cyclohydrolase: purH (NMBM01240149_1106).
IMP <=> Xanthosine 5'-phosphate. IMP + NAD+ + H2O <=> Xanthosine 5'-phosphate + NADH + H+ (R01130, EC 1.1.1.205). Catalysed by IMP dehydrogenase: guaB (NMBM01240149_0965).
Xanthosine 5'-phosphate <=> Xanthine. Xanthosine 5'-phosphate + Diphosphate <=> Xanthine + 5-Phospho-alpha-D-ribose 1-diphosphate (R02142, EC 2.4.2.8). Catalysed by hypoxanthine phosphoribosyltransferase: NMBM01240149_0135.
Xanthosine 5'-phosphate <=> Xanthosine. Xanthosine 5'-phosphate + H2O <=> Xanthosine + Orthophosphate (R02719, EC 3.1.3.5). Catalysed by 5'/3'-nucleotidase: surE (NMBM01240149_0685).
L-Asparagine <=> L-Aspartate. L-Asparagine + H2O <=> L-Aspartate + Ammonia (R00485, EC 3.5.1.1). Catalysed by L-asparaginase: NMBM01240149_0495.
Sulfate <=> Adenylyl sulfate. ATP + Sulfate <=> Diphosphate + Adenylyl sulfate (R00529, EC 2.7.7.4). Catalysed by sulfate adenylyltransferase subunit 1: NMBM01240149_0976; sulfate adenylyltransferase subunit 2: NMBM01240149_0975.
Ethanol <=> Acetaldehyde. Ethanol + NAD+ <=> Acetaldehyde + NADH + H+ (R00754, EC 1.1.1.1). Catalysed by S-(hydroxymethyl)glutathione dehydrogenase / alcohol dehydrogenase: NMBM01240149_0849; alcohol dehydrogenase, propanol-preferring: NMBM01240149_1557.
5-Phosphoribosylamine <=> 5-Phospho-alpha-D-ribose 1-diphosphate. 5-Phosphoribosylamine + Diphosphate + L-Glutamate <=> L-Glutamine + 5-Phospho-alpha-D-ribose 1-diphosphate + H2O (R01072, EC 2.4.2.14). Catalysed by amidophosphoribosyltransferase: purF (NMBM01240149_1402).
L-Leucine <=> 4-Methyl-2-oxopentanoate. L-Leucine + 2-Oxoglutarate <=> 4-Methyl-2-oxopentanoate + L-Glutamate (R01090, EC 2.6.1.42). Catalysed by branched-chain amino acid aminotransferase: ilvE.
alpha-D-Glucose <=> beta-D-Glucose (R01602, EC 5.1.3.3). Catalysed by aldose 1-epimerase: NMBM01240149_1698.
beta-D-Glucose <=> beta-D-Glucose 6-phosphate. ATP + beta-D-Glucose <=> ADP + beta-D-Glucose 6-phosphate (R01600, EC 2.7.1.2). Catalysed by glucokinase: glk.
Apo-[acyl-carrier protein] <=> Acyl-carrier protein. CoA + Apo-[acyl-carrier protein] <=> Adenosine 3',5'-bisphosphate + Acyl-carrier protein (R01625, EC 2.7.8.7). Catalysed by holo-[acyl-carrier protein] synthase: NMBM01240149_1637.
alpha-D-Glucose <=> alpha-D-Glucose 6-phosphate. ATP + alpha-D-Glucose <=> ADP + alpha-D-Glucose 6-phosphate (R01786, EC 2.7.1.2). Catalysed by glucokinase: glk.
N-Acetylornithine <=> N-Acetyl-L-glutamate 5-semialdehyde. N-Acetylornithine + 2-Oxoglutarate <=> N-Acetyl-L-glutamate 5-semialdehyde + L-Glutamate (R02283, EC 2.6.1.11). Catalysed by acetylornithine/N-succinyldiaminopimelate aminotransferase: NMBM01240149_0784.
(R,R)-Butane-2,3-diol <=> (R)-Acetoin. (R,R)-Butane-2,3-diol + NAD+ <=> (R)-Acetoin + NADH + H+ (R02946, EC 1.1.1.4). Catalysed by (R,R)-butanediol dehydrogenase / meso-butanediol dehydrogenase / diacetyl reductase: gutB (NMBM01240149_1491).
5-Phosphoribosylamine <=> 5'-Phosphoribosylglycinamide. ATP + 5-Phosphoribosylamine + Glycine <=> ADP + Orthophosphate + 5'-Phosphoribosylglycinamide (R04144, EC 6.3.4.13). Catalysed by phosphoribosylamine---glycine ligase: NMBM01240149_2049.
5'-Phosphoribosylglycinamide <=> 5'-Phosphoribosyl-N-formylglycinamide. 10-Formyltetrahydrofolate + 5'-Phosphoribosylglycinamide <=> Tetrahydrofolate + 5'-Phosphoribosyl-N-formylglycinamide (R04325, EC 2.1.2.2). Catalysed by phosphoribosylglycinamide formyltransferase 1: purN (NMBM01240149_0615).
5'-Phosphoribosyl-N-formylglycinamide <=> 2-(Formamido)-N1-(5'-phosphoribosyl)acetamidine. ATP + 5'-Phosphoribosyl-N-formylglycinamide + L-Glutamine + H2O <=> ADP + Orthophosphate + 2-(Formamido)-N1-(5'-phosphoribosyl)acetamidine + L-Glutamate (R04463, EC 6.3.5.3). Catalysed by phosphoribosylformylglycinamidine synthase: purL (NMBM01240149_0191).
2-(Formamido)-N1-(5'-phosphoribosyl)acetamidine <=> Aminoimidazole ribotide. ATP + 2-(Formamido)-N1-(5'-phosphoribosyl)acetamidine <=> ADP + Orthophosphate + Aminoimidazole ribotide (R04208, EC 6.3.3.1). Catalysed by phosphoribosylformylglycinamidine cyclo-ligase: NMBM01240149_0923.
Aminoimidazole ribotide <=> 5-Carboxyamino-1-(5-phospho-D-ribosyl)imidazole. ATP + Aminoimidazole ribotide + HCO3- <=> ADP + Orthophosphate + 5-Carboxyamino-1-(5-phospho-D-ribosyl)imidazole (R07404, EC 6.3.4.18). Catalysed by 5-(carboxyamino)imidazole ribonucleotide synthase: NMBM01240149_1067.
5-Carboxyamino-1-(5-phospho-D-ribosyl)imidazole <=> 1-(5-Phospho-D-ribosyl)-5-amino-4-imidazolecarboxylate (R07405, EC 5.4.99.18). Catalysed by 5-(carboxyamino)imidazole ribonucleotide mutase: NMBM01240149_0727.
1-(5-Phospho-D-ribosyl)-5-amino-4-imidazolecarboxylate <=> 1-(5'-Phosphoribosyl)-5-amino-4-(N-succinocarboxamide)-imidazole. ATP + 1-(5-Phospho-D-ribosyl)-5-amino-4-imidazolecarboxylate + L-Aspartate <=> ADP + Orthophosphate + 1-(5'-Phosphoribosyl)-5-amino-4-(N-succinocarboxamide)-imidazole (R04591, EC 6.3.2.6). Catalysed by phosphoribosylaminoimidazole-succinocarboxamide synthase: purC (NMBM01240149_1331).
1-(5'-Phosphoribosyl)-5-amino-4-(N-succinocarboxamide)-imidazole <=> 1-(5'-Phosphoribosyl)-5-amino-4-imidazolecarboxamide. 1-(5'-Phosphoribosyl)-5-amino-4-(N-succinocarboxamide)-imidazole <=> Fumarate + 1-(5'-Phosphoribosyl)-5-amino-4-imidazolecarboxamide (R04559, EC 4.3.2.2). Catalysed by adenylosuccinate lyase: purB (NMBM01240149_1802).
1-(5'-Phosphoribosyl)-5-amino-4-imidazolecarboxamide <=> 1-(5'-Phosphoribosyl)-5-formamido-4-imidazolecarboxamide. 10-Formyltetrahydrofolate + 1-(5'-Phosphoribosyl)-5-amino-4-imidazolecarboxamide <=> Tetrahydrofolate + 1-(5'-Phosphoribosyl)-5-formamido-4-imidazolecarboxamide (R04560, EC 2.1.2.3). Catalysed by phosphoribosylaminoimidazolecarboxamide formyltransferase / IMP cyclohydrolase: purH.
2-Octaprenyl-6-methoxy-1,4-benzoquinone <=> 2-Octaprenyl-3-methyl-6-methoxy-1,4-benzoquinone. 2-Octaprenyl-6-methoxy-1,4-benzoquinone + S-Adenosyl-L-methionine <=> 2-Octaprenyl-3-methyl-6-methoxy-1,4-benzoquinone + S-Adenosyl-L-homocysteine (R04990). Catalysed by demethylmenaquinone methyltransferase / 2-methoxy-6-polyprenyl-1,4-benzoquinol methylase: NMBM01240149_1343.
2-Octaprenyl-3-methyl-5-hydroxy-6-methoxy-1,4-benzoquinone <=> Ubiquinone-8. 2-Octaprenyl-3-methyl-5-hydroxy-6-methoxy-1,4-benzoquinone + S-Adenosyl-L-methionine <=> Ubiquinone-8 + S-Adenosyl-L-homocysteine (R05614, EC 2.1.1.64). Catalysed by 2-polyprenyl-6-hydroxyphenyl methylase / 3-demethylubiquinone-9 3-methyltransferase: ubiG.
meso-2,3-Butanediol <=> (S)-Acetoin. meso-2,3-Butanediol + NAD+ <=> (S)-Acetoin + NADH + H+ (R10504, EC 1.1.1.-). Catalysed by (R,R)-butanediol dehydrogenase / meso-butanediol dehydrogenase / diacetyl reductase: gutB.
UDP-glucose <=> D-Glucose 1-phosphate. UTP + D-Glucose 1-phosphate <=> Diphosphate + UDP-glucose (R00289, EC 2.7.7.9). Catalysed by UTP--glucose-1-phosphate uridylyltransferase: galU (NMBM01240149_1459).
Prephytoene diphosphate <=> all-trans-Phytoene + Diphosphate (R07270, EC 2.5.1.32). Catalysed by 15-cis-phytoene synthase: hpnD.
Enzyme N6-(dihydrolipoyl)lysine + NAD+ <=> Enzyme N6-(lipoyl)lysine + NADH + H+ (R07618, EC 1.8.1.4). Catalysed by dihydrolipoyl dehydrogenase: NMBM01240149_0811, NMBM01240149_1132, NMBM01240149_1141.

Other genes on the map:
plsX (NMBM01240149_0279): fatty acid/phospholipid synthesis protein PlsX [K03621; EC 2.3.1.274]

Modules complete in this genome:
Valine/isoleucine biosynthesis, pyruvate => valine / 2-oxobutanoate => isoleucine (M00019)
Cysteine biosynthesis, serine => cysteine (M00021)
Shikimate pathway, phosphoenolpyruvate + erythrose-4P => chorismate (M00022)
Tryptophan biosynthesis, chorismate => tryptophan (M00023)
Phenylalanine biosynthesis, chorismate => phenylpyruvate => phenylalanine (M00024)
Histidine biosynthesis, PRPP => histidine (M00026)
Threonine biosynthesis, aspartate => homoserine => threonine (M00018)
Heme biosynthesis, plants and bacteria, glutamate => heme (M00121)
Leucine biosynthesis, 2-oxoisovalerate => 2-oxoisocaproate (M00432)
Siroheme biosynthesis, glutamyl-tRNA => siroheme (M00846)
dTDP-L-Rha biosynthesis, Glc-1P => dTDP-L-Rha (M00793)
